One subsystem of SRR9220675.asm1 (Gibbons-Lab/2021_microbiome_course_data), a genome-scale metabolic model of an organism or community that the file does not name: 88 reactions and 14 genes.
The model file names no subsystems; reactions are grouped by the subsystem or pathway that their identifiers have in BiGG, VMH, KEGG or MetaCyc, so a group may be only a fragment of its pathway.

- 2-Acyl-sn-glycero-3-phosphoglycerol (n-C14:0) + ATP + Tetradecanoate (n-C14:0) => AMP + Phosphatidylglycerol (ditetradecanoyl, n-C14:0) + Diphosphate in the cytosol. 2-acyl-glycerophospho-glycerol acyltransferase (n-C14:0), no gene assigned. MetaNetX MNXR94772.
- 2-Acyl-sn-glycero-3-phosphoglycerol (n-C16:0) + ATP + Hexadecanoate (n-C16:0) => AMP + Phosphatidylglycerol (dihexadecanoyl, n-C16:0) + Diphosphate in the cytosol. 2-acyl-glycerophospho-glycerol acyltransferase (n-C16:0), no gene assigned. MetaNetX MNXR94774.
- 2-Acyl-sn-glycero-3-phosphoglycerol (n-C18:0) + ATP + Octadecanoate (n-C18:0) => AMP + Phosphatidylglycerol (dioctadecanoyl, n-C18:0) + Diphosphate in the cytosol. 2-acyl-glycerophospho-glycerol acyltransferase (n-C18:0), no gene assigned. MetaNetX MNXR94776.
- 2-Acyl-sn-glycero-3-phosphoglycerol (n-C18:1) + ATP + Octadecenoate (n-C18:1) => AMP + Phosphatidylglycerol (dioctadec-11-enoyl, n-C18:1) + Diphosphate in the cytosol. 2-acyl-glycerophospho-glycerol acyltransferase (n-C18:1), no gene assigned. MetaNetX MNXR94777.
- Dodecanoyl-ACP (n-C12:0ACP) + H+ + Phosphate => Acyl carrier protein + Dodecanoly-phosphate (n-C12:0) in the cytosol. Acyl-(acyl carrier protein):phosphate acyltransferase (C12:0), encoded by k141_42_10 or k141_42_11. MetaNetX MNXR95395.
- Dodecanoly-phosphate (n-C12:0) + Glycerol 3-phosphate => 1-dodecanoyl-sn-glycerol 3-phosphate + H+ + Phosphate in the cytosol. Acyl-phosphate:glycerol-3-phosphate acyltransferase (C12:0), encoded by k141_5_13. MetaNetX MNXR95869.
- 1-dodecanoyl-sn-glycerol 3-phosphate + Dodecanoyl-ACP (n-C12:0ACP) => Acyl carrier protein + 1,2-didodecanoyl-sn-glycerol 3-phosphate in the cytosol. 1-tetradecanoyl-sn-glycerol 3-phosphate O-acyltransferase (n-C12:0) (EC 2.3.1.51), encoded by k141_5_17. MetaNetX MNXR95558.
- CTP + H+ + 1,2-didodecanoyl-sn-glycerol 3-phosphate => CDP-1,2-didodecanoylglycerol + Diphosphate in the cytosol. CDP-diacylglycerol synthetase (n-C12:0) (EC 2.7.7.41), encoded by k141_68_53 or k141_89_36. MetaNetX MNXR97154.
- CDP-1,2-didodecanoylglycerol + Glycerol 3-phosphate => CMP + H+ + Phosphatidylglycerophosphate (didodecanoyl, n-C12:0) in the cytosol. Phosphatidylglycerol synthase (n-C12:0) (EC 2.7.8.5), encoded by k141_69_24. MetaNetX MNXR102589.
- CDP-1,2-didodecanoylglycerol + L-Serine => CMP + H+ + Phosphatidylserine (didodecanoyl, n-C12:0) in the cytosol. Phosphatidylserine syntase (n-C12:0) (EC 2.7.8.8), no gene assigned. MetaNetX MNXR103266.
- H+ + Phosphatidylserine (didodecanoyl, n-C12:0) => CO2 + Phosphatidylethanolamine (didodecanoyl, n-C12:0) in the cytosol. Phosphatidylserine decarboxylase (n-C12:0) (EC 4.1.1.65), no gene assigned. MetaNetX MNXR103229.
- Dodecanoly-phosphate (n-C12:0) + H2O => Dodecanoate (n-C12:0) + 2 H+ + Phosphate in the cytosol. Acylphosphatase (C12:0), encoded by k141_49_48. MetaNetX MNXR95876.
- 2-Acyl-sn-glycero-3-phosphoglycerol (n-C12:0) + ATP + Dodecanoate (n-C12:0) => AMP + Phosphatidylglycerol (didodecanoyl, n-C12:0) + Diphosphate in the cytosol. 2-acyl-glycerophospho-glycerol acyltransferase (n-C12:0), no gene assigned. MetaNetX MNXR94771.
- H+ + Phosphate + Cis-tetradec-7-enoyl-[acyl-carrier protein] (n-C14:1) => Acyl carrier protein + Tetradecanoyl-phosphate (n-C14:1) in the cytosol. Acyl-(acyl carrier protein):phosphate acyltransferase (C14:1), encoded by k141_42_10 or k141_42_11. MetaNetX MNXR95397.
- Glycerol 3-phosphate + Tetradecanoyl-phosphate (n-C14:1) => 1-tetradec-7-enoyl-sn-glycerol 3-phosphate + H+ + Phosphate in the cytosol. Acyl-phosphate:glycerol-3-phosphate acyltransferase (C14:1), encoded by k141_5_13. MetaNetX MNXR95871.
- 1-tetradec-7-enoyl-sn-glycerol 3-phosphate + Cis-tetradec-7-enoyl-[acyl-carrier protein] (n-C14:1) => Acyl carrier protein + 1,2-ditetradec-7-enoyl-sn-glycerol 3-phosphate in the cytosol. 1-tetradec-7-enoyl-sn-glycerol 3-phosphate O-acyltransferase (n-C14:1) (EC 2.3.1.51), no gene assigned. MetaNetX MNXR95560.
- CTP + H+ + 1,2-ditetradec-7-enoyl-sn-glycerol 3-phosphate => CDP-1,2-ditetradec-7-enoylglycerol + Diphosphate in the cytosol. CDP-diacylglycerol synthetase (n-C14:1) (EC 2.7.7.41), encoded by k141_68_53. MetaNetX MNXR97156.
- CDP-1,2-ditetradec-7-enoylglycerol + Glycerol 3-phosphate => CMP + H+ + Phosphatidylglycerophosphate (ditetradec-7-enoyl, n-C14:1) in the cytosol. Phosphatidylglycerol synthase (n-C14:1), encoded by k141_69_24. MetaNetX MNXR102591.
- H2O + Phosphatidylglycerophosphate (ditetradec-7-enoyl, n-C14:1) => Phosphatidylglycerol (ditetradec-7-enoyl, n-C14:1) + Phosphate in the cytosol. Phosphatidylglycerol phosphate phosphatase (n-C14:1), no gene assigned. MetaNetX MNXR102562.
- H2O + Tetradecanoyl-phosphate (n-C14:1) => 2 H+ + Phosphate + Tetradecenoate (n-C14:1) in the cytosol. Acylphosphatase (C14:1), encoded by k141_49_48. MetaNetX MNXR95878.
- 2-Acyl-sn-glycero-3-phosphoethanolamine (n-C14:1) + ATP + Tetradecenoate (n-C14:1) => AMP + Phosphatidylethanolamine (ditetradec-7-enoyl, n-C14:1) + Diphosphate in the cytosol. 2-acyl-glycerophospho-ethanolamine acyltransferase (n-C14:1), no gene assigned. MetaNetX MNXR94759.
- H+ + Cis-hexadec-9-enoyl-[acyl-carrier protein] (n-C16:1) + Phosphate => Acyl carrier protein + Hexadecanoyl-phosphate (n-C16:1) in the cytosol. Acyl-(acyl carrier protein):phosphate acyltransferase (C16:1), encoded by k141_42_10 or k141_42_11. MetaNetX MNXR95399.
- Glycerol 3-phosphate + Hexadecanoyl-phosphate (n-C16:1) => 1-hexadec-9-enoyl-sn-glycerol 3-phosphate + H+ + Phosphate in the cytosol. Acyl-phosphate:glycerol-3-phosphate acyltransferase (C16:1), encoded by k141_5_13. MetaNetX MNXR95873.
- 1-hexadec-9-enoyl-sn-glycerol 3-phosphate + Cis-hexadec-9-enoyl-[acyl-carrier protein] (n-C16:1) => Acyl carrier protein + 1,2-dihexadec-9-enoyl-sn-glycerol 3-phosphate in the cytosol. 1-hexadec-7-enoyl-sn-glycerol 3-phosphate O-acyltransferase (n-C16:1) (EC 2.3.1.51), encoded by k141_5_17. MetaNetX MNXR95564.
- CTP + H+ + 1,2-dihexadec-9-enoyl-sn-glycerol 3-phosphate => CDP-1,2-dihexadec-9-enoylglycerol + Diphosphate in the cytosol. CDP-diacylglycerol synthetase (n-C16:1) (EC 2.7.7.41), encoded by k141_68_53 or k141_89_36. MetaNetX MNXR97159.
- CDP-1,2-dihexadec-9-enoylglycerol + Glycerol 3-phosphate => CMP + H+ + Phosphatidylglycerophosphate (dihexadec-9-enoyl, n-C16:1) in the cytosol. Phosphatidylglycerol synthase (n-C16:1) (EC 2.7.8.5), encoded by k141_69_24. MetaNetX MNXR102594.
- H2O + Phosphatidylglycerophosphate (dihexadec-9-enoyl, n-C16:1) => Phosphatidylglycerol (dihexadec-9-enoyl, n-C16:1) + Phosphate in the cytosol. Phosphatidylglycerol phosphate phosphatase (n-C16:1) (EC 3.1.3.27), no gene assigned. MetaNetX MNXR102565.
- H2O + Hexadecanoyl-phosphate (n-C16:1) => 2 H+ + Hexadecenoate (n-C16:1) + Phosphate in the cytosol. Acylphosphatase (C16:1), encoded by k141_49_48. MetaNetX MNXR95880.
- 2-Acyl-sn-glycero-3-phosphoethanolamine (n-C16:1) + ATP + Hexadecenoate (n-C16:1) => AMP + Phosphatidylethanolamine (dihexadec-9enoyl, n-C16:1) + Diphosphate in the cytosol. 2-acyl-glycerophospho-ethanolamine acyltransferase (n-C16:1), no gene assigned. MetaNetX MNXR94761.
- Acetol cytosol + H+ + Nicotinamide adenine dinucleotide - reduced => (R)-Propane-1,2-diol + Nicotinamide adenine dinucleotide in the cytosol. Aldose reductase (acetol), encoded by k141_15_7. MetaNetX MNXR95790.
- 1,2-Diacyl-sn-glycerol (didodecanoyl, n-C12:0) + ATP => ADP + H+ + 1,2-didodecanoyl-sn-glycerol 3-phosphate in the cytosol. Diacylglycerol kinase (n-C12:0), encoded by k141_68_85. MetaNetX MNXR97091.
- 1,2-Diacyl-sn-glycerol (ditetradecanoyl, n-C14:0) + ATP => ADP + H+ + 1,2-ditetradecanoyl-sn-glycerol 3-phosphate in the cytosol. Diacylglycerol kinase (n-C14:0), encoded by k141_68_85. MetaNetX MNXR97092.
- CTP + H+ + 1,2-ditetradecanoyl-sn-glycerol 3-phosphate => CDP-1,2-ditetradecanoylglycerol + Diphosphate in the cytosol. CDP-diacylglycerol synthetase (n-C14:0) (EC 2.7.7.41), encoded by k141_68_53 or k141_89_36. MetaNetX MNXR97155.
- CDP-1,2-ditetradecanoylglycerol + Glycerol 3-phosphate => CMP + H+ + Phosphatidylglycerophosphate (ditetradecanoyl, n-C14:0) in the cytosol. Phosphatidylglycerol synthase (n-C14:0), encoded by k141_69_24. MetaNetX MNXR102590.
- 1,2-Diacyl-sn-glycerol (ditetradec-7-enoyl, n-C14:1) + ATP => ADP + H+ + 1,2-ditetradec-7-enoyl-sn-glycerol 3-phosphate in the cytosol. Diacylglycerol kinase (n-C14:1), no gene assigned. MetaNetX MNXR97093.
- 1,2-Diacyl-sn-glycerol (dihexadecanoyl, n-C16:0) + ATP => ADP + H+ + 1,2-dihexadecanoyl-sn-glycerol 3-phosphate in the cytosol. Diacylglycerol kinase (n-C16:0) (EC 2.7.1.107), encoded by k141_11_15 or k141_68_85 or k141_93_19. MetaNetX MNXR97094.
- CTP + H+ + 1,2-dihexadecanoyl-sn-glycerol 3-phosphate => CDP-1,2-dihexadecanoylglycerol + Diphosphate in the cytosol. CDP-diacylglycerol synthetase (n-C16:0) (EC 2.7.7.41), encoded by k141_68_53 or k141_89_36. MetaNetX MNXR97157.
- CDP-1,2-dihexadecanoylglycerol + Glycerol 3-phosphate => CMP + H+ + Phosphatidylglycerophosphate (dihexadecanoyl, n-C16:0) in the cytosol. Phosphatidylglycerol synthase (n-C16:0) (EC 2.7.8.5), encoded by k141_69_24. MetaNetX MNXR102592.
- 1,2-Diacyl-sn-glycerol (dihexadec-9-enoyl, n-C16:1) + ATP => ADP + H+ + 1,2-dihexadec-9-enoyl-sn-glycerol 3-phosphate in the cytosol. Diacylglycerol kinase (n-C16:1), encoded by k141_68_85. MetaNetX MNXR97097.
- 1,2-Diacyl-sn-glycerol (dioctadecanoyl, n-C18:0) + ATP => ADP + H+ + 1,2-dioctadecanoyl-sn-glycerol 3-phosphate in the cytosol. Diacylglycerol kinase (n-C18:0), encoded by k141_68_85. MetaNetX MNXR97098.
- CTP + H+ + 1,2-dioctadecanoyl-sn-glycerol 3-phosphate => CDP-1,2-dioctadecanoylglycerol + Diphosphate in the cytosol. CDP-diacylglycerol synthetase (n-C18:0) (EC 2.7.7.41), encoded by k141_68_53 or k141_89_36. MetaNetX MNXR97160.
- CDP-1,2-dioctadecanoylglycerol + Glycerol 3-phosphate => CMP + H+ + Phosphatidylglycerophosphate (dioctadecanoyl, n-C18:0) in the cytosol. Phosphatidylglycerol synthase (n-C18:0) (EC 2.7.8.5), encoded by k141_69_24. MetaNetX MNXR102595.
- 1,2-Diacyl-sn-glycerol (dioctadec-11-enoyl, n-C18:1) + ATP => ADP + H+ + 1,2-dioctadec-11-enoyl-sn-glycerol 3-phosphate in the cytosol. Diacylglycerol kinase (n-C18:1), encoded by k141_68_85. MetaNetX MNXR97100.
- CTP + H+ + 1,2-dioctadec-11-enoyl-sn-glycerol 3-phosphate => CDP-1,2-dioctadec-11-enoylglycerol + Diphosphate in the cytosol. CDP-diacylglycerol synthetase (n-C18:1) (EC 2.7.7.41), encoded by k141_68_53 or k141_89_36. MetaNetX MNXR97161.
- CDP-1,2-dioctadec-11-enoylglycerol + Glycerol 3-phosphate => CMP + H+ + Phosphatidylglycerophosphate (dioctadec-11-enoyl, n-C18:1) in the cytosol. Phosphatidylglycerol synthase (n-C18:1) (EC 2.7.8.5), encoded by k141_69_24. MetaNetX MNXR102596.
- Dihydroxyacetone phosphate + H+ + Nicotinamide adenine dinucleotide - reduced <=> Glycerol 3-phosphate + Nicotinamide adenine dinucleotide in the cytosol. Glycerol 3 phosphate dehydrogenase  NAD (EC 1.1.1.8, 1.1.1.94), encoded by k141_5_12 or k141_91_10. Rhea 11092, 11093; KEGG R00842; MetaNetX MNXR99876.
- Dodecanoyl-ACP (n-C12:0ACP) + Glycerol 3-phosphate => 1-dodecanoyl-sn-glycerol 3-phosphate + Acyl carrier protein in the cytosol. Glycerol-3-phosphate acyltransferase (C12:0) (EC 2.3.1.15), encoded by k141_42_10 or k141_42_11. MetaNetX MNXR99854.
- Glycerol 3-phosphate + Cis-tetradec-7-enoyl-[acyl-carrier protein] (n-C14:1) => 1-tetradec-7-enoyl-sn-glycerol 3-phosphate + Acyl carrier protein in the cytosol. Glycerol-3-phosphate acyltransferase (C14:1) (EC 2.3.1.15), encoded by k141_42_11. MetaNetX MNXR99856.
- Glycerol 3-phosphate + Cis-hexadec-9-enoyl-[acyl-carrier protein] (n-C16:1) => 1-hexadec-9-enoyl-sn-glycerol 3-phosphate + Acyl carrier protein in the cytosol. Glycerol-3-phosphate acyltransferase (C16:1) (EC 2.3.1.15), encoded by k141_42_10 or k141_42_11. MetaNetX MNXR99859.
- Sn-Glycero-3-phosphoethanolamine + H2O => Ethanolamine + Glycerol 3-phosphate + H+ in the cytosol. Glycerophosphodiester phosphodiesterase (Glycerophosphoethanolamine) (EC 3.1.4.2, 3.1.4.46), no gene assigned. Rhea 29319, 29320; KEGG R01470; MetaNetX MNXR100411.
- 2-Acyl-sn-glycero-3-phosphoglycerol (n-C14:1) + H2O => Glycerophosphoglycerol + H+ + Tetradecenoate (n-C14:1) in the cytosol. Lysophospholipase L2 (2-acylglycerophosphoglycerol, n-C14:1), no gene assigned. MetaNetX MNXR101192.
- Glycerophosphoglycerol + H2O => Glycerol 3-phosphate + Glycerol + H+ in the cytosol. Glycerophosphodiester phosphodiesterase (Glycerophosphoglycerol) (EC 3.1.4.46), no gene assigned. MetaNetX MNXR100413.
- 2-Acyl-sn-glycero-3-phosphoglycerol (n-C16:1) + H2O => Glycerophosphoglycerol + H+ + Hexadecenoate (n-C16:1) in the cytosol. Lysophospholipase L2 (2-acylglycerophosphoglycerol, n-C16:1), no gene assigned. MetaNetX MNXR101194.
- H2O + 1,2-didodecanoyl-sn-glycerol 3-phosphate => 1,2-Diacyl-sn-glycerol (didodecanoyl, n-C12:0) + Phosphate in the periplasm. Phosphatidate phosphatase (periplasmic, n-C12:0), no gene assigned. MetaNetX MNXR102347.
- H2O + 1,2-ditetradec-7-enoyl-sn-glycerol 3-phosphate => 1,2-Diacyl-sn-glycerol (ditetradec-7-enoyl, n-C14:1) + Phosphate in the periplasm. Phosphatidate phosphatase (periplasmic, n-C14:1), no gene assigned. MetaNetX MNXR102349.
- H2O + 1,2-dihexadec-9-enoyl-sn-glycerol 3-phosphate => 1,2-Diacyl-sn-glycerol (dihexadec-9-enoyl, n-C16:1) + Phosphate in the periplasm. Phosphatidate phosphatase (periplasmic, n-C16:1), no gene assigned. MetaNetX MNXR102353.
- H2O + Phosphatidylglycerophosphate (didodecanoyl, n-C12:0) => Phosphatidylglycerol (didodecanoyl, n-C12:0) + Phosphate in the periplasm. Phosphatidylglycerol phosphate phosphatase (periplasm, n-C14:0) (EC 3.1.3.27), no gene assigned. MetaNetX MNXR102560.
- H2O + Phosphatidylglycerol (didodecanoyl, n-C12:0) => 2-Acyl-sn-glycero-3-phosphoglycerol (n-C12:0) + Dodecanoate (n-C12:0) + H+ in the periplasm. Phospholipase A1 (phosphatidylglycerol, n-C12:0) (periplasm), no gene assigned. MetaNetX MNXR102981.
- H2O + Phosphatidylglycerol (didodecanoyl, n-C12:0) => 1-Acyl-sn-glycero-3-phosphoglycerol (n-C12:0) + Dodecanoate (n-C12:0) + H+ in the periplasm. Phospholipase A2 (phosphatidylglycerol, n-C12:0) (periplasm), no gene assigned. MetaNetX MNXR103003.
- 1-Acyl-sn-glycero-3-phosphoglycerol (n-C12:0) + H2O => Dodecanoate (n-C12:0) + Glycerophosphoglycerol + H+ in the periplasm. Lysophospholipase L1 (2-acylglycerophosphoglycerol, n-C12:0) (periplasm), no gene assigned. MetaNetX MNXR101155.
- H2O + Phosphatidylglycerophosphate (ditetradecanoyl, n-C14:0) => Phosphatidylglycerol (ditetradecanoyl, n-C14:0) + Phosphate in the periplasm. Phosphatidylglycerol phosphate phosphatase (periplasm, n-C14:0), no gene assigned. MetaNetX MNXR102561.
- 2 Phosphatidylglycerol (ditetradecanoyl, n-C14:0) <=> Cardiolipin (tetratetradecanoyl, n-C14:0) + Glycerol in the periplasm. Cardiolipin synthase (periplasmic, n-C14:0), no gene assigned. MetaNetX MNXR96782.
- Cardiolipin (tetratetradecanoyl, n-C14:0) + H2O => H+ + 1,2-ditetradecanoyl-sn-glycerol 3-phosphate + Phosphatidylglycerol (ditetradecanoyl, n-C14:0) in the periplasm. Cardiolipin hydrolase (periplasm, n-C14:0), no gene assigned. MetaNetX MNXR96775.
- H2O + 1,2-ditetradecanoyl-sn-glycerol 3-phosphate => 1,2-Diacyl-sn-glycerol (ditetradecanoyl, n-C14:0) + Phosphate in the periplasm. Phosphatidate phosphatase (periplasmic, n-C14:0), no gene assigned. MetaNetX MNXR102348.
- H2O + Phosphatidylglycerol (ditetradecanoyl, n-C14:0) => 2-Acyl-sn-glycero-3-phosphoglycerol (n-C14:0) + H+ + Tetradecanoate (n-C14:0) in the periplasm. Phospholipase A1 (phosphatidylglycerol, n-C14:0) (periplasm), no gene assigned. MetaNetX MNXR102982.
- 2 Phosphatidylglycerol (dihexadecanoyl, n-C16:0) <=> Cardiolipin (tetrahexadecanoyl, n-C16:0) + Glycerol in the periplasm. Cardiolipin synthase (periplasmic, n-C16:0), no gene assigned. MetaNetX MNXR96784.
- Cardiolipin (tetrahexadecanoyl, n-C16:0) + H2O => H+ + 1,2-dihexadecanoyl-sn-glycerol 3-phosphate + Phosphatidylglycerol (dihexadecanoyl, n-C16:0) in the periplasm. Cardiolipin hydrolase (periplasm, n-C16:0), no gene assigned. MetaNetX MNXR96777.
- H2O + 1,2-dihexadecanoyl-sn-glycerol 3-phosphate => 1,2-Diacyl-sn-glycerol (dihexadecanoyl, n-C16:0) + Phosphate in the periplasm. Phosphatidate phosphatase (periplasmic, n-C16:0) (EC 3.1.3.4), no gene assigned. MetaNetX MNXR102350.
- H2O + Phosphatidylglycerol (dihexadecanoyl, n-C16:0) => 2-Acyl-sn-glycero-3-phosphoglycerol (n-C16:0) + H+ + Hexadecanoate (n-C16:0) in the periplasm. Phospholipase A1 (phosphatidylglycerol, n-C16:0) (periplasm), no gene assigned. MetaNetX MNXR102984.
- 2 Phosphatidylglycerol (dioctadecanoyl, n-C18:0) <=> Cardiolipin (tetraoctadecanoyl, n-C18:0) + Glycerol in the periplasm. Cardiolipin synthase (periplasmic, n-C18:0), no gene assigned. MetaNetX MNXR96787.
- Cardiolipin (tetraoctadecanoyl, n-C18:0) + H2O => H+ + 1,2-dioctadecanoyl-sn-glycerol 3-phosphate + Phosphatidylglycerol (dioctadecanoyl, n-C18:0) in the periplasm. Cardiolipin hydrolase (periplasm, n-C18:0), no gene assigned. MetaNetX MNXR96779.
- H2O + 1,2-dioctadecanoyl-sn-glycerol 3-phosphate => 1,2-Diacyl-sn-glycerol (dioctadecanoyl, n-C18:0) + Phosphate in the periplasm. Phosphatidate phosphatase (periplasmic, n-C18:0), no gene assigned. MetaNetX MNXR102354.
- H2O + Phosphatidylglycerol (dioctadecanoyl, n-C18:0) => 2-Acyl-sn-glycero-3-phosphoglycerol (n-C18:0) + H+ + Octadecanoate (n-C18:0) in the periplasm. Phospholipase A1 (phosphatidylglycerol, n-C18:0) (periplasm), no gene assigned. MetaNetX MNXR102986.
- 2 Phosphatidylglycerol (dioctadec-11-enoyl, n-C18:1) <=> Cardiolipin (tetraoctadec-11-enoyl, n-C18:1) + Glycerol in the periplasm. Cardiolipin synthase (periplasmic, n-C18:1), no gene assigned. MetaNetX MNXR96788.
- Cardiolipin (tetraoctadec-11-enoyl, n-C18:1) + H2O => H+ + 1,2-dioctadec-11-enoyl-sn-glycerol 3-phosphate + Phosphatidylglycerol (dioctadec-11-enoyl, n-C18:1) in the periplasm. Cardiolipin hydrolase (periplasm, n-C18:1), no gene assigned. MetaNetX MNXR96780.
- H2O + 1,2-dioctadec-11-enoyl-sn-glycerol 3-phosphate => 1,2-Diacyl-sn-glycerol (dioctadec-11-enoyl, n-C18:1) + Phosphate in the periplasm. Phosphatidate phosphatase (periplasmic, n-C18:1), no gene assigned. MetaNetX MNXR102356.
- H2O + Phosphatidylglycerol (dioctadec-11-enoyl, n-C18:1) => 2-Acyl-sn-glycero-3-phosphoglycerol (n-C18:1) + H+ + Octadecenoate (n-C18:1) in the periplasm. Phospholipase A1 (phosphatidylglycerol, n-C18:1) (periplasm), no gene assigned. MetaNetX MNXR102987.
- H2O + Phosphatidylglycerophosphate (ditetradec-7-enoyl, n-C14:1) => Phosphatidylglycerol (ditetradec-7-enoyl, n-C14:1) + Phosphate in the periplasm. Phosphatidylglycerol phosphate phosphatase (periplasm, n-C14:1), no gene assigned. MetaNetX MNXR102562.
- H2O + Phosphatidylglycerol (ditetradec-7-enoyl, n-C14:1) => 2-Acyl-sn-glycero-3-phosphoglycerol (n-C14:1) + H+ + Tetradecenoate (n-C14:1) in the periplasm. Phospholipase A1 (phosphatidylglycerol, n-C14:1) (periplasm), no gene assigned. MetaNetX MNXR102983.
- H2O + Phosphatidylglycerophosphate (dihexadecanoyl, n-C16:0) => Phosphatidylglycerol (dihexadecanoyl, n-C16:0) + Phosphate in the periplasm. Phosphatidylglycerol phosphate phosphatase (periplasm, n-C16:0) (EC 3.1.3.27), no gene assigned. MetaNetX MNXR102563.
- H2O + Phosphatidylglycerophosphate (dihexadec-9-enoyl, n-C16:1) => Phosphatidylglycerol (dihexadec-9-enoyl, n-C16:1) + Phosphate in the periplasm. Phosphatidylglycerol phosphate phosphatase (periplasm, n-C16:1) (EC 3.1.3.27), no gene assigned. MetaNetX MNXR102565.
- H2O + Phosphatidylglycerol (dihexadec-9-enoyl, n-C16:1) => 2-Acyl-sn-glycero-3-phosphoglycerol (n-C16:1) + H+ + Hexadecenoate (n-C16:1) in the periplasm. Phospholipase A1 (phosphatidylglycerol, n-C16:1) (periplasm), no gene assigned. MetaNetX MNXR102985.
- H2O + Phosphatidylglycerophosphate (dioctadecanoyl, n-C18:0) => Phosphatidylglycerol (dioctadecanoyl, n-C18:0) + Phosphate in the periplasm. Phosphatidylglycerol phosphate phosphatase (periplasm, n-C18:0) (EC 3.1.3.27), no gene assigned. MetaNetX MNXR102566.
- H2O + Phosphatidylglycerophosphate (dioctadec-11-enoyl, n-C18:1) => Phosphatidylglycerol (dioctadec-11-enoyl, n-C18:1) + Phosphate in the periplasm. Phosphatidylglycerol phosphate phosphatase (periplasm, n-C18:1) (EC 3.1.3.27), no gene assigned. MetaNetX MNXR102567.
- H2O + Phosphatidylethanolamine (ditetradec-7-enoyl, n-C14:1) => 2-Acyl-sn-glycero-3-phosphoethanolamine (n-C14:1) + H+ + Tetradecenoate (n-C14:1) in the periplasm. Phospholipase A1 (phosphatidylethanolamine, n-C14:1) (periplasm), no gene assigned. MetaNetX MNXR102976.
- H2O + Phosphatidylethanolamine (dihexadec-9enoyl, n-C16:1) => 2-Acyl-sn-glycero-3-phosphoethanolamine (n-C16:1) + H+ + Hexadecenoate (n-C16:1) in the periplasm. Phospholipase A1 (phosphatidylethanolamine, n-C16:1) (periplasm), no gene assigned. MetaNetX MNXR102978.
- H2O + Phosphatidylethanolamine (didodecanoyl, n-C12:0) => 1-Acyl-sn-glycero-3-phosphoethanolamine (n-C12:0) + Dodecanoate (n-C12:0) + H+ in the periplasm. Phospholipase A2 (phosphatidylethanolamine, n-C12:0) (periplasm), no gene assigned. MetaNetX MNXR102996.
- 1-Acyl-sn-glycero-3-phosphoethanolamine (n-C12:0) + H2O => Dodecanoate (n-C12:0) + Sn-Glycero-3-phosphoethanolamine + H+ in the periplasm. Lysophospholipase L1 (2-acylglycerophosphoethanolamine, n-C12:0) (periplasm), no gene assigned. MetaNetX MNXR101148.

Genes: k141_42_10, k141_42_11, k141_5_17, k141_15_7, k141_5_13, k141_49_48, k141_68_85, k141_11_15, k141_93_19, k141_68_53, k141_89_36, k141_5_12, k141_91_10, k141_69_24

Subsystem: Glycerophospholipid metabolism